Reactions with no subsystem in Saccharomyces cerevisiae S288C (part 15 of 121)
Subsystem of modelSCE_Hemoglobin (edkerk/pcSecYeastSpecies), a genome-scale metabolic model of Saccharomyces cerevisiae S288C. It holds 21256 reactions and 874 genes.

3012. PI 4,5-P2 phospholipase C (1-18:0, 2-18:1), nucleus
   H2O + 1-phosphatidyl-1D-myo-inositol 4,5-bisphosphate (1-18:0, 2-18:1) -> H+ + 1D-myo-inositol 1,4,5-trisphosphate + diglyceride (1-18:0, 2-18:1)  (nucleus)
   Genes: PLC1 [YPL268W]

3013. phosphatidylinositol 4-kinase (1-18:1, 2-18:1), nucleus
   ATP + 1-phosphatidyl-1D-myo-inositol (1-18:1, 2-18:1) -> H+ + ADP + 1-phosphatidyl-1D-myo-inositol 4-phosphate (1-18:1, 2-18:1)  (nucleus)
   Genes: PIK1 [YNL267W]

3014. PI 4-P 5-kinase (1-18:1, 2-18:1), nucleus
   ATP + 1-phosphatidyl-1D-myo-inositol 4-phosphate (1-18:1, 2-18:1) -> H+ + ADP + 1-phosphatidyl-1D-myo-inositol 4,5-bisphosphate (1-18:1, 2-18:1)  (nucleus)
   Genes: MSS4 [YDR208W]

3015. PI 4,5-P2 phospholipase C (1-18:1, 2-18:1), nucleus
   H2O + 1-phosphatidyl-1D-myo-inositol 4,5-bisphosphate (1-18:1, 2-18:1) -> H+ + 1D-myo-inositol 1,4,5-trisphosphate + diglyceride (1-18:1, 2-18:1)  (nucleus)
   Genes: PLC1 [YPL268W]

3016. phosphatidylinositol 3-kinase (1-16:0, 2-16:1), vacuolar membrane
   1-phosphatidyl-1D-myo-inositol (1-16:0, 2-16:1) + ATP -> H+ + ADP + 1-phosphatidyl-1D-myo-inositol 3-phosphate (1-16:0, 2-16:1)  (vacuolar membrane)
   Genes: VPS15 [YBR097W] and VPS34 [YLR240W]

3017. PI 3-P 5-kinase (1-16:0, 2-16:1), vacuolar membrane
   ATP + 1-phosphatidyl-1D-myo-inositol 3-phosphate (1-16:0, 2-16:1) -> H+ + ADP + 1-phosphatidyl-1D-myo-inositol 3,5-bisphosphate (1-16:0, 2-16:1)  (vacuolar membrane)
   Genes: FAB1 [YFR019W]

3018. PI 3,5-P2 phosphatase (1-16:0, 2-16:1), vacuolar membrane
   H2O + 1-phosphatidyl-1D-myo-inositol 3,5-bisphosphate (1-16:0, 2-16:1) -> phosphate + 1-phosphatidyl-1D-myo-inositol 3-phosphate (1-16:0, 2-16:1)  (vacuolar membrane)
   Genes: VAC14 [YLR386W] and FIG4 [YNL325C]

3019. phosphatidylinositol 3-kinase (1-16:1, 2-16:1), vacuolar membrane
   ATP + 1-phosphatidyl-1D-myo-inositol (1-16:1, 2-16:1) -> H+ + ADP + 1-phosphatidyl-1D-myo-inositol 3-phosphate (1-16:1, 2-16:1)  (vacuolar membrane)
   Genes: VPS15 [YBR097W] and VPS34 [YLR240W]

3020. PI 3-P 5-kinase (1-16:1, 2-16:1), vacuolar membrane
   ATP + 1-phosphatidyl-1D-myo-inositol 3-phosphate (1-16:1, 2-16:1) -> H+ + ADP + 1-phosphatidyl-1D-myo-inositol 3,5-bisphosphate (1-16:1, 2-16:1)  (vacuolar membrane)
   Genes: FAB1 [YFR019W]

3021. PI 3,5-P2 phosphatase (1-16:1, 2-16:1), vacuolar membrane
   H2O + 1-phosphatidyl-1D-myo-inositol 3,5-bisphosphate (1-16:1, 2-16:1) -> phosphate + 1-phosphatidyl-1D-myo-inositol 3-phosphate (1-16:1, 2-16:1)  (vacuolar membrane)
   Genes: VAC14 [YLR386W] and FIG4 [YNL325C]

3022. phosphatidylinositol 3-kinase (1-18:0, 2-16:1), vacuolar membrane
   ATP + 1-phosphatidyl-1D-myo-inositol (1-18:0, 2-16:1) -> H+ + ADP + 1-phosphatidyl-1D-myo-inositol 3-phosphate (1-18:0, 2-16:1)  (vacuolar membrane)
   Genes: VPS15 [YBR097W] and VPS34 [YLR240W]

3023. PI 3-P 5-kinase (1-18:0, 2-16:1), vacuolar membrane
   ATP + 1-phosphatidyl-1D-myo-inositol 3-phosphate (1-18:0, 2-16:1) -> H+ + ADP + 1-phosphatidyl-1D-myo-inositol 3,5-bisphosphate (1-18:0, 2-16:1)  (vacuolar membrane)
   Genes: FAB1 [YFR019W]

3024. PI 3,5-P2 phosphatase (1-18:0, 2-16:1), vacuolar membrane
   H2O + 1-phosphatidyl-1D-myo-inositol 3,5-bisphosphate (1-18:0, 2-16:1) -> phosphate + 1-phosphatidyl-1D-myo-inositol 3-phosphate (1-18:0, 2-16:1)  (vacuolar membrane)
   Genes: VAC14 [YLR386W] and FIG4 [YNL325C]

3025. phosphatidylinositol 3-kinase (1-18:1, 2-16:1), vacuolar membrane
   ATP + 1-phosphatidyl-1D-myo-inositol (1-18:1, 2-16:1) -> H+ + ADP + 1-phosphatidyl-1D-myo-inositol 3-phosphate (1-18:1, 2-16:1)  (vacuolar membrane)
   Genes: VPS15 [YBR097W] and VPS34 [YLR240W]

3026. PI 3-P 5-kinase (1-18:1, 2-16:1), vacuolar membrane
   ATP + 1-phosphatidyl-1D-myo-inositol 3-phosphate (1-18:1, 2-16:1) -> H+ + ADP + 1-phosphatidyl-1D-myo-inositol 3,5-bisphosphate (1-18:1, 2-16:1)  (vacuolar membrane)
   Genes: FAB1 [YFR019W]

3027. PI 3,5-P2 phosphatase (1-18:1, 2-16:1), vacuolar membrane
   H2O + 1-phosphatidyl-1D-myo-inositol 3,5-bisphosphate (1-18:1, 2-16:1) -> phosphate + 1-phosphatidyl-1D-myo-inositol 3-phosphate (1-18:1, 2-16:1)  (vacuolar membrane)
   Genes: VAC14 [YLR386W] and FIG4 [YNL325C]

3028. phosphatidylinositol 3-kinase (1-16:0, 2-18:1), vacuolar membrane
   ATP + 1-phosphatidyl-1D-myo-inositol (1-16:0, 2-18:1) -> H+ + ADP + 1-phosphatidyl-1D-myo-inositol 3-phosphate (1-16:0, 2-18:1)  (vacuolar membrane)
   Genes: VPS15 [YBR097W] and VPS34 [YLR240W]

3029. PI 3-P 5-kinase (1-16:0, 2-18:1), vacuolar membrane
   ATP + 1-phosphatidyl-1D-myo-inositol 3-phosphate (1-16:0, 2-18:1) -> H+ + ADP + 1-phosphatidyl-1D-myo-inositol 3,5-bisphosphate (1-16:0, 2-18:1)  (vacuolar membrane)
   Genes: FAB1 [YFR019W]

3030. PI 3,5-P2 phosphatase (1-16:0, 2-18:1), vacuolar membrane
   H2O + 1-phosphatidyl-1D-myo-inositol 3,5-bisphosphate (1-16:0, 2-18:1) -> phosphate + 1-phosphatidyl-1D-myo-inositol 3-phosphate (1-16:0, 2-18:1)  (vacuolar membrane)
   Genes: VAC14 [YLR386W] and FIG4 [YNL325C]

3031. phosphatidylinositol 3-kinase (1-16:1, 2-18:1), vacuolar membrane
   ATP + 1-phosphatidyl-1D-myo-inositol (1-16:1, 2-18:1) -> H+ + ADP + 1-phosphatidyl-1D-myo-inositol 3-phosphate (1-16:1, 2-18:1)  (vacuolar membrane)
   Genes: VPS15 [YBR097W] and VPS34 [YLR240W]

3032. PI 3-P 5-kinase (1-16:1, 2-18:1), vacuolar membrane
   ATP + 1-phosphatidyl-1D-myo-inositol 3-phosphate (1-16:1, 2-18:1) -> H+ + ADP + 1-phosphatidyl-1D-myo-inositol 3,5-bisphosphate (1-16:1, 2-18:1)  (vacuolar membrane)
   Genes: FAB1 [YFR019W]

3033. PI 3,5-P2 phosphatase (1-16:1, 2-18:1), vacuolar membrane
   H2O + 1-phosphatidyl-1D-myo-inositol 3,5-bisphosphate (1-16:1, 2-18:1) -> phosphate + 1-phosphatidyl-1D-myo-inositol 3-phosphate (1-16:1, 2-18:1)  (vacuolar membrane)
   Genes: VAC14 [YLR386W] and FIG4 [YNL325C]

3034. phosphatidylinositol 3-kinase (1-18:0, 2-18:1), vacuolar membrane
   ATP + 1-phosphatidyl-1D-myo-inositol (1-18:0, 2-18:1) -> H+ + ADP + 1-phosphatidyl-1D-myo-inositol 3-phosphate (1-18:0, 2-18:1)  (vacuolar membrane)
   Genes: VPS15 [YBR097W] and VPS34 [YLR240W]

3035. PI 3-P 5-kinase (1-18:0, 2-18:1), vacuolar membrane
   ATP + 1-phosphatidyl-1D-myo-inositol 3-phosphate (1-18:0, 2-18:1) -> H+ + ADP + 1-phosphatidyl-1D-myo-inositol 3,5-bisphosphate (1-18:0, 2-18:1)  (vacuolar membrane)
   Genes: FAB1 [YFR019W]

3036. PI 3,5-P2 phosphatase (1-18:0, 2-18:1), vacuolar membrane
   H2O + 1-phosphatidyl-1D-myo-inositol 3,5-bisphosphate (1-18:0, 2-18:1) -> phosphate + 1-phosphatidyl-1D-myo-inositol 3-phosphate (1-18:0, 2-18:1)  (vacuolar membrane)
   Genes: VAC14 [YLR386W] and FIG4 [YNL325C]

3037. phosphatidylinositol 3-kinase (1-18:1, 2-18:1), vacuolar membrane
   ATP + 1-phosphatidyl-1D-myo-inositol (1-18:1, 2-18:1) -> H+ + ADP + 1-phosphatidyl-1D-myo-inositol 3-phosphate (1-18:1, 2-18:1)  (vacuolar membrane)
   Genes: VPS15 [YBR097W] and VPS34 [YLR240W]

3038. PI 3-P 5-kinase (1-18:1, 2-18:1), vacuolar membrane
   ATP + 1-phosphatidyl-1D-myo-inositol 3-phosphate (1-18:1, 2-18:1) -> H+ + ADP + 1-phosphatidyl-1D-myo-inositol 3,5-bisphosphate (1-18:1, 2-18:1)  (vacuolar membrane)
   Genes: FAB1 [YFR019W]

3039. PI 3,5-P2 phosphatase (1-18:1, 2-18:1), vacuolar membrane
   H2O + 1-phosphatidyl-1D-myo-inositol 3,5-bisphosphate (1-18:1, 2-18:1) -> phosphate + 1-phosphatidyl-1D-myo-inositol 3-phosphate (1-18:1, 2-18:1)  (vacuolar membrane)
   Genes: VAC14 [YLR386W] and FIG4 [YNL325C]

3040. PC phospholipase B (1-16:0, 2-16:1), cell envelope
   phosphatidylcholine (1-16:0, 2-16:1) + H2O -> H+ + 1-acylglycerophosphocholine (16:0) + palmitoleate  (cell envelope)
   Genes: PLB1 [YMR008C]

3041. LPC phospholipase B (16:0), cell envelope
   H2O + 1-acylglycerophosphocholine (16:0) -> H+ + sn-glycero-3-phosphocholine + palmitate  (cell envelope)
   Genes: PLB1 [YMR008C]

3042. PC phospholipase B (1-16:1, 2-16:1), cell envelope
   H2O + phosphatidylcholine (1-16:1, 2-16:1) -> H+ + palmitoleate + 1-acylglycerophosphocholine (16:1)  (cell envelope)
   Genes: PLB1 [YMR008C]

3043. LPC phospholipase B (16:1), cell envelope
   H2O + 1-acylglycerophosphocholine (16:1) -> H+ + palmitoleate + sn-glycero-3-phosphocholine  (cell envelope)
   Genes: PLB1 [YMR008C]

3044. PC phospholipase B (1-18:0, 2-16:1), cell envelope
   H2O + phosphatidylcholine (1-18:0, 2-16:1) -> H+ + palmitoleate + 1-acylglycerophosphocholine (18:0)  (cell envelope)
   Genes: PLB1 [YMR008C]

3045. LPC phospholipase B (18:0), cell envelope
   H2O + 1-acylglycerophosphocholine (18:0) -> H+ + sn-glycero-3-phosphocholine + stearate  (cell envelope)
   Genes: PLB1 [YMR008C]

3046. PC phospholipase B (1-18:1, 2-16:1), cell envelope
   H2O + phosphatidylcholine (1-18:1, 2-16:1) -> H+ + palmitoleate + 1-acylglycerophosphocholine (18:1)  (cell envelope)
   Genes: PLB1 [YMR008C]

3047. LPC phospholipase B (18:1), cell envelope
   H2O + 1-acylglycerophosphocholine (18:1) -> H+ + oleate + sn-glycero-3-phosphocholine  (cell envelope)
   Genes: PLB1 [YMR008C]

3048. PC phospholipase B (1-16:0, 2-18:1), cell envelope
   H2O + phosphatidylcholine (1-16:0, 2-18:1) -> H+ + 1-acylglycerophosphocholine (16:0) + oleate  (cell envelope)
   Genes: PLB1 [YMR008C]

3049. PC phospholipase B (1-16:1, 2-18:1), cell envelope
   H2O + phosphatidylcholine (1-16:1, 2-18:1) -> H+ + 1-acylglycerophosphocholine (16:1) + oleate  (cell envelope)
   Genes: PLB1 [YMR008C]

3050. PC phospholipase B (1-18:0, 2-18:1), cell envelope
   H2O + phosphatidylcholine (1-18:0, 2-18:1) -> H+ + 1-acylglycerophosphocholine (18:0) + oleate  (cell envelope)
   Genes: PLB1 [YMR008C]

3051. PC phospholipase B (1-18:1, 2-18:1), cell envelope
   H2O + phosphatidylcholine (1-18:1, 2-18:1) -> H+ + 1-acylglycerophosphocholine (18:1) + oleate  (cell envelope)
   Genes: PLB1 [YMR008C]

3052. PE phospholipase B (1-16:0, 2-16:1), cell envelope
   H2O + phosphatidylethanolamine (1-16:0, 2-16:1) -> H+ + palmitoleate + 1-acylglycerophosphoethanolamine (16:0)  (cell envelope)
   Genes: PLB2 [YMR006C]

3053. LPE phospholipase B (16:0), cell envelope
   H2O + 1-acylglycerophosphoethanolamine (16:0) -> H+ + palmitate + sn-glycero-3-phosphoethanolamine  (cell envelope)
   Genes: PLB2 [YMR006C]

3054. LPE phospholipase B (16:0), cell envelope
   H2O + 1-acylglycerophosphoethanolamine (16:0) -> H+ + palmitate + sn-glycero-3-phosphoethanolamine  (cell envelope)
   Genes: PLB1 [YMR008C]

3055. PE phospholipase B (1-16:0, 2-16:1), cell envelope
   H2O + phosphatidylethanolamine (1-16:0, 2-16:1) -> H+ + palmitoleate + 1-acylglycerophosphoethanolamine (16:0)  (cell envelope)
   Genes: PLB1 [YMR008C]

3056. PE phospholipase B (1-16:1, 2-16:1), cell envelope
   H2O + phosphatidylethanolamine (1-16:1, 2-16:1) -> H+ + palmitoleate + 1-acylglycerophosphoethanolamine (16:1)  (cell envelope)
   Genes: PLB2 [YMR006C]

3057. LPE phospholipase B (16:1), cell envelope
   H2O + 1-acylglycerophosphoethanolamine (16:1) -> H+ + palmitoleate + sn-glycero-3-phosphoethanolamine  (cell envelope)
   Genes: PLB2 [YMR006C]

3058. LPE phospholipase B (16:1), cell envelope
   H2O + 1-acylglycerophosphoethanolamine (16:1) -> H+ + palmitoleate + sn-glycero-3-phosphoethanolamine  (cell envelope)
   Genes: PLB1 [YMR008C]

3059. PE phospholipase B (1-16:1, 2-16:1), cell envelope
   H2O + phosphatidylethanolamine (1-16:1, 2-16:1) -> H+ + palmitoleate + 1-acylglycerophosphoethanolamine (16:1)  (cell envelope)
   Genes: PLB1 [YMR008C]

3060. PE phospholipase B (1-18:0, 2-16:1), cell envelope
   H2O + phosphatidylethanolamine (1-18:0, 2-16:1) -> H+ + palmitoleate + 1-acylglycerophosphoethanolamine (18:0)  (cell envelope)
   Genes: PLB2 [YMR006C]

3061. LPE phospholipase B (18:0), cell envelope
   H2O + 1-acylglycerophosphoethanolamine (18:0) -> H+ + stearate + sn-glycero-3-phosphoethanolamine  (cell envelope)
   Genes: PLB2 [YMR006C]

3062. LPE phospholipase B (18:0), cell envelope
   H2O + 1-acylglycerophosphoethanolamine (18:0) -> H+ + stearate + sn-glycero-3-phosphoethanolamine  (cell envelope)
   Genes: PLB1 [YMR008C]

3063. PE phospholipase B (1-18:0, 2-16:1), cell envelope
   H2O + phosphatidylethanolamine (1-18:0, 2-16:1) -> H+ + palmitoleate + 1-acylglycerophosphoethanolamine (18:0)  (cell envelope)
   Genes: PLB1 [YMR008C]

3064. PE phospholipase B (1-18:1, 2-16:1), cell envelope
   H2O + phosphatidylethanolamine (1-18:1, 2-16:1) -> H+ + palmitoleate + 1-acylglycerophosphoethanolamine (18:1)  (cell envelope)
   Genes: PLB2 [YMR006C]

3065. LPE phospholipase B (18:1), cell envelope
   H2O + 1-acylglycerophosphoethanolamine (18:1) -> H+ + oleate + sn-glycero-3-phosphoethanolamine  (cell envelope)
   Genes: PLB2 [YMR006C]

3066. LPE phospholipase B (18:1), cell envelope
   H2O + 1-acylglycerophosphoethanolamine (18:1) -> H+ + oleate + sn-glycero-3-phosphoethanolamine  (cell envelope)
   Genes: PLB1 [YMR008C]

3067. PE phospholipase B (1-18:1, 2-16:1), cell envelope
   H2O + phosphatidylethanolamine (1-18:1, 2-16:1) -> H+ + palmitoleate + 1-acylglycerophosphoethanolamine (18:1)  (cell envelope)
   Genes: PLB1 [YMR008C]

3068. PE phospholipase B (1-16:0, 2-18:1), cell envelope
   H2O + phosphatidylethanolamine (1-16:0, 2-18:1) -> H+ + oleate + 1-acylglycerophosphoethanolamine (16:0)  (cell envelope)
   Genes: PLB2 [YMR006C]

3069. PE phospholipase B (1-16:0, 2-18:1), cell envelope
   H2O + phosphatidylethanolamine (1-16:0, 2-18:1) -> H+ + oleate + 1-acylglycerophosphoethanolamine (16:0)  (cell envelope)
   Genes: PLB1 [YMR008C]

3070. PE phospholipase B (1-16:1, 2-18:1), cell envelope
   H2O + phosphatidylethanolamine (1-16:1, 2-18:1) -> H+ + oleate + 1-acylglycerophosphoethanolamine (16:1)  (cell envelope)
   Genes: PLB2 [YMR006C]

3071. PE phospholipase B (1-16:1, 2-18:1), cell envelope
   H2O + phosphatidylethanolamine (1-16:1, 2-18:1) -> H+ + oleate + 1-acylglycerophosphoethanolamine (16:1)  (cell envelope)
   Genes: PLB1 [YMR008C]

3072. PE phospholipase B (1-18:0, 2-18:1), cell envelope
   H2O + phosphatidylethanolamine (1-18:0, 2-18:1) -> H+ + oleate + 1-acylglycerophosphoethanolamine (18:0)  (cell envelope)
   Genes: PLB2 [YMR006C]

3073. PE phospholipase B (1-18:0, 2-18:1), cell envelope
   H2O + phosphatidylethanolamine (1-18:0, 2-18:1) -> H+ + oleate + 1-acylglycerophosphoethanolamine (18:0)  (cell envelope)
   Genes: PLB1 [YMR008C]

3074. PE phospholipase B (1-18:1, 2-18:1), cell envelope
   H2O + phosphatidylethanolamine (1-18:1, 2-18:1) -> H+ + oleate + 1-acylglycerophosphoethanolamine (18:1)  (cell envelope)
   Genes: PLB2 [YMR006C]

3075. PE phospholipase B (1-18:1, 2-18:1), cell envelope
   H2O + phosphatidylethanolamine (1-18:1, 2-18:1) -> H+ + oleate + 1-acylglycerophosphoethanolamine (18:1)  (cell envelope)
   Genes: PLB1 [YMR008C]

3076. PS phospholipase B (1-16:0, 2-16:1), cell envelope
   H2O + phosphatidyl-L-serine (1-16:0, 2-16:1) -> H+ + palmitoleate + 1-acylglycerophosphoserine (16:0)  (cell envelope)
   Genes: PLB2 [YMR006C]

3077. LPS phospholipase B (16:0), cell envelope
   H2O + 1-acylglycerophosphoserine (16:0) -> H+ + palmitate + sn-glycero-3-phosphoserine  (cell envelope)
   Genes: PLB2 [YMR006C]

3078. LPS phospholipase B (16:0), cell envelope
   H2O + 1-acylglycerophosphoserine (16:0) -> H+ + palmitate + sn-glycero-3-phosphoserine  (cell envelope)
   Genes: PLB3 [YOL011W]

3079. PS phospholipase B (1-16:0, 2-16:1), cell envelope
   H2O + phosphatidyl-L-serine (1-16:0, 2-16:1) -> H+ + palmitoleate + 1-acylglycerophosphoserine (16:0)  (cell envelope)
   Genes: PLB3 [YOL011W]

3080. PS phospholipase B (1-16:1, 2-16:1), cell envelope
   H2O + phosphatidyl-L-serine (1-16:1, 2-16:1) -> H+ + palmitoleate + 1-acylglycerophosphoserine (16:1)  (cell envelope)
   Genes: PLB2 [YMR006C]

3081. LPS phospholipase B (16:1), cell envelope
   H2O + 1-acylglycerophosphoserine (16:1) -> H+ + palmitoleate + sn-glycero-3-phosphoserine  (cell envelope)
   Genes: PLB2 [YMR006C]

3082. LPS phospholipase B (16:1), cell envelope
   H2O + 1-acylglycerophosphoserine (16:1) -> H+ + palmitoleate + sn-glycero-3-phosphoserine  (cell envelope)
   Genes: PLB3 [YOL011W]

3083. PS phospholipase B (1-16:1, 2-16:1), cell envelope
   H2O + phosphatidyl-L-serine (1-16:1, 2-16:1) -> H+ + palmitoleate + 1-acylglycerophosphoserine (16:1)  (cell envelope)
   Genes: PLB3 [YOL011W]

3084. PS phospholipase B (1-18:0, 2-16:1), cell envelope
   H2O + phosphatidyl-L-serine (1-18:0, 2-16:1) -> H+ + palmitoleate + 1-acylglycerophosphoserine (18:0)  (cell envelope)
   Genes: PLB2 [YMR006C]

3085. LPS phospholipase B (18:0), cell envelope
   H2O + 1-acylglycerophosphoserine (18:0) -> H+ + stearate + sn-glycero-3-phosphoserine  (cell envelope)
   Genes: PLB2 [YMR006C]

3086. LPS phospholipase B (18:0), cell envelope
   H2O + 1-acylglycerophosphoserine (18:0) -> H+ + stearate + sn-glycero-3-phosphoserine  (cell envelope)
   Genes: PLB3 [YOL011W]

3087. PS phospholipase B (1-18:0, 2-16:1), cell envelope
   H2O + phosphatidyl-L-serine (1-18:0, 2-16:1) -> H+ + palmitoleate + 1-acylglycerophosphoserine (18:0)  (cell envelope)
   Genes: PLB3 [YOL011W]

3088. PS phospholipase B (1-18:1, 2-16:1), cell envelope
   H2O + phosphatidyl-L-serine (1-18:1, 2-16:1) -> H+ + palmitoleate + 1-acylglycerophosphoserine (18:1)  (cell envelope)
   Genes: PLB2 [YMR006C]

3089. LPS phospholipase B (18:1), cell envelope
   H2O + 1-acylglycerophosphoserine (18:1) -> H+ + oleate + sn-glycero-3-phosphoserine  (cell envelope)
   Genes: PLB2 [YMR006C]

3090. LPS phospholipase B (18:1), cell envelope
   H2O + 1-acylglycerophosphoserine (18:1) -> H+ + oleate + sn-glycero-3-phosphoserine  (cell envelope)
   Genes: PLB3 [YOL011W]

3091. PS phospholipase B (1-18:1, 2-16:1), cell envelope
   H2O + phosphatidyl-L-serine (1-18:1, 2-16:1) -> H+ + palmitoleate + 1-acylglycerophosphoserine (18:1)  (cell envelope)
   Genes: PLB3 [YOL011W]

3092. PS phospholipase B (1-16:0, 2-18:1), cell envelope
   H2O + phosphatidyl-L-serine (1-16:0, 2-18:1) -> H+ + oleate + 1-acylglycerophosphoserine (16:0)  (cell envelope)
   Genes: PLB2 [YMR006C]

3093. PS phospholipase B (1-16:0, 2-18:1), cell envelope
   H2O + phosphatidyl-L-serine (1-16:0, 2-18:1) -> H+ + oleate + 1-acylglycerophosphoserine (16:0)  (cell envelope)
   Genes: PLB3 [YOL011W]

3094. PS phospholipase B (1-16:1, 2-18:1), cell envelope
   H2O + phosphatidyl-L-serine (1-16:1, 2-18:1) -> H+ + oleate + 1-acylglycerophosphoserine (16:1)  (cell envelope)
   Genes: PLB2 [YMR006C]

3095. PS phospholipase B (1-16:1, 2-18:1), cell envelope
   H2O + phosphatidyl-L-serine (1-16:1, 2-18:1) -> H+ + oleate + 1-acylglycerophosphoserine (16:1)  (cell envelope)
   Genes: PLB3 [YOL011W]

3096. PS phospholipase B (1-18:0, 2-18:1), cell envelope
   H2O + phosphatidyl-L-serine (1-18:0, 2-18:1) -> H+ + oleate + 1-acylglycerophosphoserine (18:0)  (cell envelope)
   Genes: PLB2 [YMR006C]

3097. PS phospholipase B (1-18:0, 2-18:1), cell envelope
   H2O + phosphatidyl-L-serine (1-18:0, 2-18:1) -> H+ + oleate + 1-acylglycerophosphoserine (18:0)  (cell envelope)
   Genes: PLB3 [YOL011W]

3098. PS phospholipase B (1-18:1, 2-18:1), cell envelope
   H2O + phosphatidyl-L-serine (1-18:1, 2-18:1) -> H+ + oleate + 1-acylglycerophosphoserine (18:1)  (cell envelope)
   Genes: PLB2 [YMR006C]

3099. PS phospholipase B (1-18:1, 2-18:1), cell envelope
   H2O + phosphatidyl-L-serine (1-18:1, 2-18:1) -> H+ + oleate + 1-acylglycerophosphoserine (18:1)  (cell envelope)
   Genes: PLB3 [YOL011W]

3100. PI 4,5-P2 phospholipase C (1-16:0, 2-16:1), cytoplasm
   H2O + 1-phosphatidyl-1D-myo-inositol 4,5-bisphosphate (1-16:0, 2-16:1) -> H+ + diglyceride (1-16:0, 2-16:1) + 1D-myo-inositol 1,4,5-trisphosphate  (cytoplasm)
   Genes: PLC1 [YPL268W]

3101. PI 4,5-P2 phospholipase C (1-16:1, 2-16:1), cytoplasm
   H2O + 1-phosphatidyl-1D-myo-inositol 4,5-bisphosphate (1-16:1, 2-16:1) -> H+ + 1D-myo-inositol 1,4,5-trisphosphate + diglyceride (1-16:1, 2-16:1)  (cytoplasm)
   Genes: PLC1 [YPL268W]

3102. PI 4,5-P2 phospholipase C (1-18:0, 2-16:1), cytoplasm
   H2O + 1-phosphatidyl-1D-myo-inositol 4,5-bisphosphate (1-18:0, 2-16:1) -> H+ + 1D-myo-inositol 1,4,5-trisphosphate + diglyceride (1-18:0, 2-16:1)  (cytoplasm)
   Genes: PLC1 [YPL268W]

3103. PI 4,5-P2 phospholipase C (1-18:1, 2-16:1), cytoplasm
   H2O + 1-phosphatidyl-1D-myo-inositol 4,5-bisphosphate (1-18:1, 2-16:1) -> H+ + 1D-myo-inositol 1,4,5-trisphosphate + diglyceride (1-18:1, 2-16:1)  (cytoplasm)
   Genes: PLC1 [YPL268W]

3104. PI 4,5-P2 phospholipase C (1-16:0, 2-18:1), cytoplasm
   H2O + 1-phosphatidyl-1D-myo-inositol 4,5-bisphosphate (1-16:0, 2-18:1) -> H+ + 1D-myo-inositol 1,4,5-trisphosphate + diglyceride (1-16:0, 2-18:1)  (cytoplasm)
   Genes: PLC1 [YPL268W]

3105. PI 4,5-P2 phospholipase C (1-16:1, 2-18:1), cytoplasm
   H2O + 1-phosphatidyl-1D-myo-inositol 4,5-bisphosphate (1-16:1, 2-18:1) -> H+ + 1D-myo-inositol 1,4,5-trisphosphate + diglyceride (1-16:1, 2-18:1)  (cytoplasm)
   Genes: PLC1 [YPL268W]

3106. PI 4,5-P2 phospholipase C (1-18:0, 2-18:1), cytoplasm
   H2O + 1-phosphatidyl-1D-myo-inositol 4,5-bisphosphate (1-18:0, 2-18:1) -> H+ + 1D-myo-inositol 1,4,5-trisphosphate + diglyceride (1-18:0, 2-18:1)  (cytoplasm)
   Genes: PLC1 [YPL268W]

3107. PI 4,5-P2 phospholipase C (1-18:1, 2-18:1), cytoplasm
   H2O + 1-phosphatidyl-1D-myo-inositol 4,5-bisphosphate (1-18:1, 2-18:1) -> H+ + 1D-myo-inositol 1,4,5-trisphosphate + diglyceride (1-18:1, 2-18:1)  (cytoplasm)
   Genes: PLC1 [YPL268W]

3108. PC phospholipase D (1-16:0, 2-16:1), cell envelope
   phosphatidylcholine (1-16:0, 2-16:1) + H2O -> choline + H+ + phosphatidate (1-16:0, 2-16:1)  (cell envelope)
   Genes: SPO14 [YKR031C]

3109. PC phospholipase D (1-16:1, 2-16:1), cell envelope
   H2O + phosphatidylcholine (1-16:1, 2-16:1) -> choline + H+ + phosphatidate (1-16:1, 2-16:1)  (cell envelope)
   Genes: SPO14 [YKR031C]

3110. PC phospholipase D (1-18:0, 2-16:1), cell envelope
   H2O + phosphatidylcholine (1-18:0, 2-16:1) -> choline + H+ + phosphatidate (1-18:0, 2-16:1)  (cell envelope)
   Genes: SPO14 [YKR031C]

3111. PC phospholipase D (1-18:1, 2-16:1), cell envelope
   H2O + phosphatidylcholine (1-18:1, 2-16:1) -> choline + H+ + phosphatidate (1-18:1, 2-16:1)  (cell envelope)
   Genes: SPO14 [YKR031C]

3112. PC phospholipase D (1-16:0, 2-18:1), cell envelope
   H2O + phosphatidylcholine (1-16:0, 2-18:1) -> choline + H+ + phosphatidate (1-16:0, 2-18:1)  (cell envelope)
   Genes: SPO14 [YKR031C]

3113. PC phospholipase D (1-16:1, 2-18:1), cell envelope
   H2O + phosphatidylcholine (1-16:1, 2-18:1) -> choline + H+ + phosphatidate (1-16:1, 2-18:1)  (cell envelope)
   Genes: SPO14 [YKR031C]

3114. PC phospholipase D (1-18:0, 2-18:1), cell envelope
   H2O + phosphatidylcholine (1-18:0, 2-18:1) -> choline + H+ + phosphatidate (1-18:0, 2-18:1)  (cell envelope)
   Genes: SPO14 [YKR031C]

3115. PC phospholipase D (1-18:1, 2-18:1), cell envelope
   H2O + phosphatidylcholine (1-18:1, 2-18:1) -> choline + H+ + phosphatidate (1-18:1, 2-18:1)  (cell envelope)
   Genes: SPO14 [YKR031C]

3116. PI 3-P phosphatase (1-16:0, 2-16:1), ER membrane
   H2O + 1-phosphatidyl-1D-myo-inositol 3-phosphate (1-16:0, 2-16:1) -> phosphate + 1-phosphatidyl-1D-myo-inositol (1-16:0, 2-16:1)  (endoplasmic reticulum membrane)
   Genes: SAC1 [YKL212W]

3117. PI 3-P phosphatase (1-16:1, 2-16:1), ER membrane
   H2O + 1-phosphatidyl-1D-myo-inositol 3-phosphate (1-16:1, 2-16:1) -> phosphate + 1-phosphatidyl-1D-myo-inositol (1-16:1, 2-16:1)  (endoplasmic reticulum membrane)
   Genes: SAC1 [YKL212W]

3118. PI 3-P phosphatase (1-18:0, 2-16:1), ER membrane
   H2O + 1-phosphatidyl-1D-myo-inositol 3-phosphate (1-18:0, 2-16:1) -> phosphate + 1-phosphatidyl-1D-myo-inositol (1-18:0, 2-16:1)  (endoplasmic reticulum membrane)
   Genes: SAC1 [YKL212W]

3119. lysoPI acyltransferase (1-18:0, 2-16:1), ER membrane
   coenzyme A + 1-phosphatidyl-1D-myo-inositol (1-18:0, 2-16:1) -> stearoyl-CoA + sn-2-acyl-1-lysophosphatidylinositol (16:1)  (endoplasmic reticulum membrane)
   Genes: CST26 [YBR042C]

3120. elongase II or III (3-oxoicosanoyl-CoA)
   malonyl-CoA + H+ + stearoyl-CoA -> coenzyme A + carbon dioxide + 3-oxoicosanoyl-CoA  (endoplasmic reticulum membrane)
   Genes: ELO2 [YCR034W]

3121. B-ketoacyl-CoA reductase (3-hydroxyicosanoyl-CoA)
   H+ + 3-oxoicosanoyl-CoA + NADPH -> NADP(+) + 3-hydroxyicosanoyl-CoA  (endoplasmic reticulum membrane)
   Genes: IFA38 [YBR159W]

3122. B-hydroxyacyl-CoA dehydratase (trans-icos-2-enoyl-CoA)
   3-hydroxyicosanoyl-CoA -> H2O + trans-icos-2-enoyl-CoA  (endoplasmic reticulum membrane)
   Genes: PHS1 [YJL097W]

3123. B-hydroxyacyl-CoA dehydratase (trans-icos-2-enoyl-CoA)
   H2O + trans-icos-2-enoyl-CoA -> 3-hydroxyicosanoyl-CoA  (endoplasmic reticulum membrane)
   Genes: PHS1 [YJL097W]

3124. trans-2-enoyl-CoA reductase (n-C20:0CoA)
   H+ + NADPH + trans-icos-2-enoyl-CoA -> icosanoyl-CoA + NADP(+)  (endoplasmic reticulum membrane)
   Genes: TSC13 [YDL015C]

3125. elongase II or III (3-oxodocosanoyl-CoA)
   malonyl-CoA + H+ + icosanoyl-CoA -> coenzyme A + carbon dioxide + 3-oxodocosanoyl-CoA  (endoplasmic reticulum membrane)
   Genes: ELO2 [YCR034W]

3126. B-ketoacyl-CoA reductase (3-hydroxydocosanoyl-CoA)
   H+ + 3-oxodocosanoyl-CoA + NADPH -> NADP(+) + 3-hydroxydocosanoyl-CoA  (endoplasmic reticulum membrane)
   Genes: IFA38 [YBR159W]

3127. B-hydroxyacyl-CoA dehydratase (trans-docos-2-enoyl-CoA)
   3-hydroxydocosanoyl-CoA -> H2O + trans-docos-2-enoyl-CoA  (endoplasmic reticulum membrane)
   Genes: PHS1 [YJL097W]

3128. B-hydroxyacyl-CoA dehydratase (trans-docos-2-enoyl-CoA)
   H2O + trans-docos-2-enoyl-CoA -> 3-hydroxydocosanoyl-CoA  (endoplasmic reticulum membrane)
   Genes: PHS1 [YJL097W]

3129. trans-2-enoyl-CoA reductase (n-C22:0CoA)
   H+ + NADPH + trans-docos-2-enoyl-CoA -> docosanoyl-CoA + NADP(+)  (endoplasmic reticulum membrane)
   Genes: TSC13 [YDL015C]

3130. elongase II or III (3-oxotetracosanoyl-CoA)
   malonyl-CoA + H+ + docosanoyl-CoA -> coenzyme A + carbon dioxide + 3-oxotetracosanoyl-CoA  (endoplasmic reticulum membrane)
   Genes: ELO2 [YCR034W]

3131. B-ketoacyl-CoA reductase (3-hydroxytetracosanoyl-CoA)
   H+ + 3-oxotetracosanoyl-CoA + NADPH -> NADP(+) + 3-hydroxytetracosanoyl-CoA  (endoplasmic reticulum membrane)
   Genes: IFA38 [YBR159W]

3132. B-hydroxyacyl-CoA dehydratase (trans-tetracos-2-enoyl-CoA)
   3-hydroxytetracosanoyl-CoA -> H2O + trans-tetracos-2-enoyl-CoA  (endoplasmic reticulum membrane)
   Genes: PHS1 [YJL097W]

3133. B-hydroxyacyl-CoA dehydratase (trans-tetracos-2-enoyl-CoA)
   H2O + trans-tetracos-2-enoyl-CoA -> 3-hydroxytetracosanoyl-CoA  (endoplasmic reticulum membrane)
   Genes: PHS1 [YJL097W]

3134. trans-2-enoyl-CoA reductase (n-C24:0CoA)
   H+ + NADPH + trans-tetracos-2-enoyl-CoA -> tetracosanoyl-CoA + NADP(+)  (endoplasmic reticulum membrane)
   Genes: TSC13 [YDL015C]

3135. elongase III (3-oxohexacosanoyl-CoA)
   malonyl-CoA + H+ + tetracosanoyl-CoA -> coenzyme A + carbon dioxide + 3-oxohexacosanoyl-CoA  (endoplasmic reticulum membrane)
   Genes: ELO3 [YLR372W]

3136. B-ketoacyl-CoA reductase ((S)-3-hydroxyhexacosanoyl-CoA)
   H+ + 3-oxohexacosanoyl-CoA + NADPH -> NADP(+) + (S)-3-hydroxyhexacosanoyl-CoA  (endoplasmic reticulum membrane)
   Genes: IFA38 [YBR159W]

3137. B-hydroxyacyl-CoA dehydratase (trans-hexacos-2-enoyl-CoA)
   (S)-3-hydroxyhexacosanoyl-CoA -> H2O + trans-hexacos-2-enoyl-CoA  (endoplasmic reticulum membrane)
   Genes: PHS1 [YJL097W]

3138. B-hydroxyacyl-CoA dehydratase (trans-hexacos-2-enoyl-CoA)
   H2O + trans-hexacos-2-enoyl-CoA -> (S)-3-hydroxyhexacosanoyl-CoA  (endoplasmic reticulum membrane)
   Genes: PHS1 [YJL097W]

3139. trans-2-enoyl-CoA reductase (n-C26:0CoA)
   H+ + NADPH + trans-hexacos-2-enoyl-CoA -> NADP(+) + hexacosanoyl-CoA  (endoplasmic reticulum membrane)
   Genes: TSC13 [YDL015C]

3140. fatty-acid--CoA ligase (cerotic acid), ER membrane
   hexacosanoyl-CoA + AMP + diphosphate -> coenzyme A + ATP + cerotic acid  (endoplasmic reticulum membrane)
   Genes: FAT1 [YBR041W]

3141. fatty-acid--CoA ligase (cerotic acid), ER membrane
   coenzyme A + ATP + cerotic acid -> hexacosanoyl-CoA + AMP + diphosphate  (endoplasmic reticulum membrane)
   Genes: FAT1 [YBR041W]

3142. fatty-acid--CoA ligase (lignoceric acid), ER membrane
   tetracosanoyl-CoA + AMP + diphosphate -> coenzyme A + ATP + lignoceric acid  (endoplasmic reticulum membrane)
   Genes: FAT1 [YBR041W]

3143. fatty-acid--CoA ligase (lignoceric acid), ER membrane
   coenzyme A + ATP + lignoceric acid -> tetracosanoyl-CoA + AMP + diphosphate  (endoplasmic reticulum membrane)
   Genes: FAT1 [YBR041W]

3144. elongase II or III (3-oxotetracosanoyl-CoA)
   malonyl-CoA + H+ + docosanoyl-CoA -> coenzyme A + carbon dioxide + 3-oxotetracosanoyl-CoA  (endoplasmic reticulum membrane)
   Genes: ELO3 [YLR372W]

3145. fatty-acid--CoA ligase (behenate), ER membrane
   docosanoyl-CoA + AMP + diphosphate -> coenzyme A + ATP + behenate  (endoplasmic reticulum membrane)
   Genes: FAT1 [YBR041W]

3146. fatty-acid--CoA ligase (behenate), ER membrane
   coenzyme A + ATP + behenate -> docosanoyl-CoA + AMP + diphosphate  (endoplasmic reticulum membrane)
   Genes: FAT1 [YBR041W]

3147. elongase II or III (3-oxodocosanoyl-CoA)
   malonyl-CoA + H+ + icosanoyl-CoA -> coenzyme A + carbon dioxide + 3-oxodocosanoyl-CoA  (endoplasmic reticulum membrane)
   Genes: ELO3 [YLR372W]

3148. elongase II or III (3-oxoicosanoyl-CoA)
   malonyl-CoA + H+ + stearoyl-CoA -> coenzyme A + carbon dioxide + 3-oxoicosanoyl-CoA  (endoplasmic reticulum membrane)
   Genes: ELO3 [YLR372W]

3149. stearoyl-CoA desaturase (n-C18:0CoA -> n-C18:1CoA), ER membrane
   H+ + stearoyl-CoA + oxygen + NADH -> oleoyl-CoA + 2 H2O + NAD  (endoplasmic reticulum membrane)
   Genes: OLE1 [YGL055W]

3150. acyl-CoA:sterol acyltransferase (oleoyl-CoA:episterol), ER membrane
   oleoyl-CoA + episterol -> coenzyme A + episteryl oleate  (endoplasmic reticulum membrane)
   Genes: ARE1 [YCR048W]

3151. acyl-CoA:sterol acyltransferase (oleoyl-CoA:episterol), ER membrane
   coenzyme A + episteryl oleate -> oleoyl-CoA + episterol  (endoplasmic reticulum membrane)
   Genes: ARE1 [YCR048W]

3152. acyl-CoA:sterol acyltransferase (oleoyl-CoA:ergosterol), ER membrane
   oleoyl-CoA + ergosterol -> coenzyme A + ergosteryl oleate  (endoplasmic reticulum membrane)
   Genes: ARE1 [YCR048W]

3153. acyl-CoA:sterol acyltransferase (oleoyl-CoA:ergosterol), ER membrane
   coenzyme A + ergosteryl oleate -> oleoyl-CoA + ergosterol  (endoplasmic reticulum membrane)
   Genes: ARE1 [YCR048W]

3154. acyl-CoA:sterol acyltransferase (oleoyl-CoA:ergosterol), ER membrane
   oleoyl-CoA + ergosterol -> coenzyme A + ergosteryl oleate  (endoplasmic reticulum membrane)
   Genes: ARE2 [YNR019W]

3155. acyl-CoA:sterol acyltransferase (oleoyl-CoA:ergosterol), ER membrane
   coenzyme A + ergosteryl oleate -> oleoyl-CoA + ergosterol  (endoplasmic reticulum membrane)
   Genes: ARE2 [YNR019W]

3156. acyl-CoA:sterol acyltransferase (oleoyl-CoA:fecosterol), ER membrane
   oleoyl-CoA + fecosterol -> coenzyme A + fecosteryl oleate  (endoplasmic reticulum membrane)
   Genes: ARE1 [YCR048W]

3157. acyl-CoA:sterol acyltransferase (oleoyl-CoA:fecosterol), ER membrane
   coenzyme A + fecosteryl oleate -> oleoyl-CoA + fecosterol  (endoplasmic reticulum membrane)
   Genes: ARE1 [YCR048W]

3158. acyl-CoA:sterol acyltransferase (oleoyl-CoA:lanosterol), ER membrane
   oleoyl-CoA + lanosterol -> coenzyme A + lanosteryl oleate  (endoplasmic reticulum membrane)
   Genes: ARE1 [YCR048W]

3159. acyl-CoA:sterol acyltransferase (oleoyl-CoA:lanosterol), ER membrane
   coenzyme A + lanosteryl oleate -> oleoyl-CoA + lanosterol  (endoplasmic reticulum membrane)
   Genes: ARE1 [YCR048W]

3160. acyl-CoA:sterol acyltransferase (oleoyl-CoA:zymosterol), ER membrane
   oleoyl-CoA + zymosterol -> coenzyme A + zymosteryl oleate  (endoplasmic reticulum membrane)
   Genes: ARE1 [YCR048W]

3161. acyl-CoA:sterol acyltransferase (oleoyl-CoA:zymosterol), ER membrane
   coenzyme A + zymosteryl oleate -> oleoyl-CoA + zymosterol  (endoplasmic reticulum membrane)
   Genes: ARE1 [YCR048W]

3162. fatty-acid--CoA ligase (octadecenoate), ER membrane
   oleoyl-CoA + AMP + diphosphate -> coenzyme A + ATP + oleate  (endoplasmic reticulum membrane)
   Genes: FAA4 [YMR246W]

3163. fatty-acid--CoA ligase (octadecenoate), ER membrane
   coenzyme A + ATP + oleate -> oleoyl-CoA + AMP + diphosphate  (endoplasmic reticulum membrane)
   Genes: FAA4 [YMR246W]

3164. fatty-acid--CoA ligase (octadecenoate), ER membrane
   oleoyl-CoA + AMP + diphosphate -> coenzyme A + ATP + oleate  (endoplasmic reticulum membrane)
   Genes: FAA1 [YOR317W]

3165. fatty-acid--CoA ligase (octadecenoate), ER membrane
   coenzyme A + ATP + oleate -> oleoyl-CoA + AMP + diphosphate  (endoplasmic reticulum membrane)
   Genes: FAA1 [YOR317W]

3166. glycerol-3-phosphate acyltransferase (18:1), ER membrane
   oleoyl-CoA + glycerol 3-phosphate -> coenzyme A + 1-acyl-sn-glycerol 3-phosphate (18:1)  (endoplasmic reticulum membrane)
   Genes: GPT2 [YKR067W]

3167. 1-acyl-sn-glycerol-3-phosphate acyltransferase (1-18:1, 2-16:1), ER membrane
   palmitoleoyl-CoA(4-) + 1-acyl-sn-glycerol 3-phosphate (18:1) -> coenzyme A + phosphatidate (1-18:1, 2-16:1)  (endoplasmic reticulum membrane)
   Genes: ALE1 [YOR175C]

3168. PA phosphatase (1-18:1, 2-16:1), ER membrane
   H2O + phosphatidate (1-18:1, 2-16:1) -> phosphate + diglyceride (1-18:1, 2-16:1)  (endoplasmic reticulum membrane)
   Genes: PAH1 [YMR165C]

3169. diacylglycerol acyltransferase (1-18:1, 2-16:1, 3-16:0), ER membrane
   palmitoyl-CoA + diglyceride (1-18:1, 2-16:1) -> coenzyme A + triglyceride (1-18:1, 2-16:1, 3-16:0)  (endoplasmic reticulum membrane)
   Genes: ARE1 [YCR048W]

3170. diacylglycerol acyltransferase (1-18:1, 2-16:1, 3-16:0), ER membrane
   palmitoyl-CoA + diglyceride (1-18:1, 2-16:1) -> coenzyme A + triglyceride (1-18:1, 2-16:1, 3-16:0)  (endoplasmic reticulum membrane)
   Genes: ARE2 [YNR019W]

3171. diacylglycerol acyltransferase (1-18:1, 2-16:1, 3-16:0), ER membrane
   palmitoyl-CoA + diglyceride (1-18:1, 2-16:1) -> coenzyme A + triglyceride (1-18:1, 2-16:1, 3-16:0)  (endoplasmic reticulum membrane)
   Genes: DGA1 [YOR245C]

3172. diacylglycerol acyltransferase (1-18:1, 2-16:1, 3-16:1), ER membrane
   palmitoleoyl-CoA(4-) + diglyceride (1-18:1, 2-16:1) -> coenzyme A + triglyceride (1-18:1, 2-16:1, 3-16:1)  (endoplasmic reticulum membrane)
   Genes: ARE1 [YCR048W]

3173. PE (1-16:0, 2-16:1) diacylglycerol (1-18:1, 2-16:1) acyltransferase, ER membrane
   triglyceride (1-18:1, 2-16:1, 3-16:1) + 1-acylglycerophosphoethanolamine (16:0) -> diglyceride (1-18:1, 2-16:1) + phosphatidylethanolamine (1-16:0, 2-16:1)  (endoplasmic reticulum membrane)
   Genes: LRO1 [YNR008W]

3174. diacylglycerol acyltransferase (1-18:1, 2-16:1, 3-16:1), ER membrane
   palmitoleoyl-CoA(4-) + diglyceride (1-18:1, 2-16:1) -> coenzyme A + triglyceride (1-18:1, 2-16:1, 3-16:1)  (endoplasmic reticulum membrane)
   Genes: ARE2 [YNR019W]

3175. PE (1-16:1, 2-16:1) diacylglycerol (1-18:1, 2-16:1) acyltransferase, ER membrane
   triglyceride (1-18:1, 2-16:1, 3-16:1) + 1-acylglycerophosphoethanolamine (16:1) -> diglyceride (1-18:1, 2-16:1) + phosphatidylethanolamine (1-16:1, 2-16:1)  (endoplasmic reticulum membrane)
   Genes: LRO1 [YNR008W]

3176. diacylglycerol acyltransferase (1-18:1, 2-16:1, 3-16:1), ER membrane
   palmitoleoyl-CoA(4-) + diglyceride (1-18:1, 2-16:1) -> coenzyme A + triglyceride (1-18:1, 2-16:1, 3-16:1)  (endoplasmic reticulum membrane)
   Genes: DGA1 [YOR245C]

3177. PE (1-18:0, 2-16:1) diacylglycerol (1-18:1, 2-16:1) acyltransferase, ER membrane
   triglyceride (1-18:1, 2-16:1, 3-16:1) + 1-acylglycerophosphoethanolamine (18:0) -> diglyceride (1-18:1, 2-16:1) + phosphatidylethanolamine (1-18:0, 2-16:1)  (endoplasmic reticulum membrane)
   Genes: LRO1 [YNR008W]

3178. diacylglycerol acyltransferase (1-18:1, 2-16:1, 3-18:0), ER membrane
   stearoyl-CoA + diglyceride (1-18:1, 2-16:1) -> coenzyme A + triglyceride (1-18:1, 2-16:1, 3-18:0)  (endoplasmic reticulum membrane)
   Genes: ARE1 [YCR048W]

3179. diacylglycerol acyltransferase (1-18:1, 2-16:1, 3-18:0), ER membrane
   stearoyl-CoA + diglyceride (1-18:1, 2-16:1) -> coenzyme A + triglyceride (1-18:1, 2-16:1, 3-18:0)  (endoplasmic reticulum membrane)
   Genes: ARE2 [YNR019W]

3180. diacylglycerol acyltransferase (1-18:1, 2-16:1, 3-18:0), ER membrane
   stearoyl-CoA + diglyceride (1-18:1, 2-16:1) -> coenzyme A + triglyceride (1-18:1, 2-16:1, 3-18:0)  (endoplasmic reticulum membrane)
   Genes: DGA1 [YOR245C]

3181. diacylglycerol acyltransferase (1-18:1, 2-16:1, 3-18:1), ER membrane
   oleoyl-CoA + diglyceride (1-18:1, 2-16:1) -> coenzyme A + triglyceride (1-18:1, 2-16:1, 3-18:1)  (endoplasmic reticulum membrane)
   Genes: ARE1 [YCR048W]

3182. PE (1-16:0, 2-18:1) diacylglycerol (1-18:1, 2-16:1) acyltransferase, ER membrane
   triglyceride (1-18:1, 2-16:1, 3-18:1) + 1-acylglycerophosphoethanolamine (16:0) -> diglyceride (1-18:1, 2-16:1) + phosphatidylethanolamine (1-16:0, 2-18:1)  (endoplasmic reticulum membrane)
   Genes: LRO1 [YNR008W]

3183. diacylglycerol acyltransferase (1-18:1, 2-16:1, 3-18:1), ER membrane
   oleoyl-CoA + diglyceride (1-18:1, 2-16:1) -> coenzyme A + triglyceride (1-18:1, 2-16:1, 3-18:1)  (endoplasmic reticulum membrane)
   Genes: ARE2 [YNR019W]

3184. PE (1-16:1, 2-18:1) diacylglycerol (1-18:1, 2-16:1) acyltransferase, ER membrane
   triglyceride (1-18:1, 2-16:1, 3-18:1) + 1-acylglycerophosphoethanolamine (16:1) -> diglyceride (1-18:1, 2-16:1) + phosphatidylethanolamine (1-16:1, 2-18:1)  (endoplasmic reticulum membrane)
   Genes: LRO1 [YNR008W]

3185. diacylglycerol acyltransferase (1-18:1, 2-16:1, 3-18:1), ER membrane
   oleoyl-CoA + diglyceride (1-18:1, 2-16:1) -> coenzyme A + triglyceride (1-18:1, 2-16:1, 3-18:1)  (endoplasmic reticulum membrane)
   Genes: DGA1 [YOR245C]

3186. PE (1-18:0, 2-18:1) diacylglycerol (1-18:1, 2-16:1) acyltransferase, ER membrane
   triglyceride (1-18:1, 2-16:1, 3-18:1) + 1-acylglycerophosphoethanolamine (18:0) -> diglyceride (1-18:1, 2-16:1) + phosphatidylethanolamine (1-18:0, 2-18:1)  (endoplasmic reticulum membrane)
   Genes: LRO1 [YNR008W]

3187. DAG kinase (1-18:1, 2-16:1), ER membrane
   diglyceride (1-18:1, 2-16:1) + CTP -> H+ + phosphatidate (1-18:1, 2-16:1) + CDP  (endoplasmic reticulum membrane)
   Genes: DGK1 [YOR311C]